Fluorobenzoate degradation in Burkholderia xenovorans (strain LB400)
Subsystem of Path2Models BMID000000141567, a genome-scale metabolic model of Burkholderia xenovorans (strain LB400). It holds 16 reactions and 16 genes.
The model assigns no subsystems; reactions are grouped by the KEGG pathway of their KEGG reaction, so a group may be only a fragment of its pathway. Arrows are two-way because the pipeline did not curate directions.

1. 3-fluorocatechol:oxygen 1,2-oxidoreductase, EC 1.13.11.1
   2 H(+) + 2-fluoromuconate ⇌ dioxygen + 3-fluorocatechol  (intracellular)
   Genes: Bxe_A2109
   KEGG R08114

2. 3-fluorocyclohexadiene-cis,cis-1,2-diol-1-carboxylate:NAD+oxidoreductase (decarboxylating), EC 1.3.1.25
   H(+) + NAD(+) + 3-Fluorocyclohexadiene-cis,cis-1,2-diol-1-carboxylate ⇌ H(+) + NADH(2-) + CO(2) + 3-fluorocatechol  (intracellular)
   Genes: Bxe_B0912
   KEGG R08111

3. 4-fluorocyclohexadiene-cis,cis-1,2-diol-1-carboxylate:NAD+oxidoreductase (decarboxylating), EC 1.3.1.25
   H(+) + NAD(+) + 4-Fluorocyclohexadiene-cis,cis-1,2-diol-1-carboxylate ⇌ H(+) + NADH(2-) + CO(2) + 4-Fluorocatechol  (intracellular)
   Genes: Bxe_B0912
   KEGG R08113

4. 5-Fluorocyclohexadiene-cis,cis-1,2-diol-1-carboxylate:NAD+oxidoreductase (decarboxylating), EC 1.3.1.25
   H(+) + NAD(+) + 5-Fluorocyclohexadiene-cis,cis-1,2-diol-1-carboxylate ⇌ H(+) + NADH(2-) + CO(2) + 4-Fluorocatechol  (intracellular)
   Genes: Bxe_B0912
   KEGG R08112

5. 4-fluorocatechol:oxygen 1,2-oxidoreductase, EC 1.13.11.1
   2 H(+) + 3-Fluoro-cis,cis-muconate ⇌ dioxygen + 4-Fluorocatechol  (intracellular)
   Genes: Bxe_A2109
   KEGG R08115

6. 3-fluorobenzoate,NADH:oxygen oxidoreductase (1,2-hydroxylating), EC 1.14.12.10
   H(+) + NADH(2-) + dioxygen + 3-fluorobenzoate ⇌ NAD(+) + 5-Fluorocyclohexadiene-cis,cis-1,2-diol-1-carboxylate  (intracellular)
   Genes: Bxe_B0913 or Bxe_B0914 or Bxe_B0915
   KEGG R08109

7. 4-fluorobenzoate,NADH:oxygen oxidoreductase (1,2-hydroxylating), EC 1.14.12.10
   H(+) + NADH(2-) + dioxygen + 4-fluorobenzoate ⇌ NAD(+) + 4-Fluorocyclohexadiene-cis,cis-1,2-diol-1-carboxylate  (intracellular)
   Genes: Bxe_B0913 or Bxe_B0914 or Bxe_B0915
   KEGG R08110

8. 2-fluorobenzoate,NADH:oxygen oxidoreductase (1,2-hydroxylating), EC 1.14.12.10
   H(+) + NADH(2-) + dioxygen + 2-fluorobenzoate ⇌ NAD(+) + 2-Fluorocyclohexadiene-cis,cis-1,2-diol-1-carboxylate  (intracellular)
   Genes: Bxe_B0913 or Bxe_B0914 or Bxe_B0915
   KEGG R08100

9. 2-fluorobenzoate,NADH:oxygen oxidoreductase (1,2-hydroxylating), EC 1.14.12.10
   H(+) + NADH(2-) + dioxygen + 2-fluorobenzoate ⇌ NAD(+) + 6-Fluorocyclohexadiene-cis,cis-1,2-diol-1-carboxylate  (intracellular)
   Genes: Bxe_B0913 or Bxe_B0914 or Bxe_B0915
   KEGG R08101

10. 3-fluorobenzoate,NADH:oxygen oxidoreductase (1,2-hydroxylating), EC 1.14.12.10
   H(+) + NADH(2-) + dioxygen + 3-fluorobenzoate ⇌ NAD(+) + 3-Fluorocyclohexadiene-cis,cis-1,2-diol-1-carboxylate  (intracellular)
   Genes: Bxe_B0913 or Bxe_B0914 or Bxe_B0915
   KEGG R08108

11. 2-maleylacetate:NAD+ oxidoreductase, EC 1.3.1.32
   H(+) + maleylacetate + NAD(+) + bromide ⇌ H(+) + NADH(2-) + 2-bromomaleylacetate  (intracellular)
   Genes: Bxe_A1126
   KEGG R07781

12. 2-chlorobenzoate,NADH:oxygen oxidoreductase (1,2-hydroxylating, dechlorinating, decarboxylating), EC 1.14.12.13
   H(+) + NADH(2-) + 2-chlorobenzoate + dioxygen ⇌ CO(2) + catechol + Cl(-) + NAD(+)  (intracellular)
   Genes: MetaCyc_GJII_3433_MONOMER or MetaCyc_GJII_3434_MONOMER
   KEGG R01033

13. 4-fluoromuconolactone lyase (decyclizing), EC 5.5.1.1
   H(+) + 3-Fluoro-cis,cis-muconate ⇌ 4-Fluoromuconolactone  (intracellular)
   Genes: Bxe_A2108
   KEGG R08116

14. 4-fluoromuconolactone lactonohydrolase, EC 3.1.1.45
   H2O + 4-Fluoromuconolactone ⇌ 2 H(+) + maleylacetate + fluoride  (intracellular)
   Genes: Bxe_A1127 or Bxe_A3568 or Bxe_A4330 or Bxe_B0274 or Bxe_B0548 or Bxe_B2832
   KEGG R08121

15. 5-fluoromuconolactone lactonohydrolase, EC 3.1.1.45
   H2O + 5-Fluoromuconolactone ⇌ 2 H(+) + maleylacetate + fluoride  (intracellular)
   Genes: Bxe_A1127 or Bxe_A3568 or Bxe_A4330 or Bxe_B0274 or Bxe_B0548 or Bxe_B2832
   KEGG R08120

16. 5-fluoromuconolactone lyase (decyclizing), EC 5.5.1.7
   H(+) + 2-fluoromuconate ⇌ 5-Fluoromuconolactone  (intracellular)
   Genes: Bxe_A1129
   KEGG R08119